Pathway: Mycolic acid biosynthesis - Lysinibacillus sp. Ag94
KEGG pathway lyq00074
Organism: Lysinibacillus sp. Ag94 (Prokaryotes > Bacteria > Bacilli > Lysinibacillus)
Projected from a reference pathway through KEGG orthologs, so not all of it need apply to this organism.
Only part of this genome's gene assignments is listed here.
Class: Metabolism > Lipid metabolism

## Reactions
* Apo-[acyl-carrier protein] => Acyl-carrier protein. CoA + Apo-[acyl-carrier protein] <=> Adenosine 3',5'-bisphosphate + Acyl-carrier protein (R01625, EC 2.7.8.7). Catalysed by holo-[acyl-carrier protein] synthase: acpS (MY533_19785).
